One subsystem of Path2Models BMID000000141323, a genome-scale metabolic model of Streptococcus pasteurianus (strain ATCC 43144 / JCM 5346 / CDC 1723-81): 2 reactions and 1 gene.
The model assigns no subsystems; reactions are grouped by the KEGG pathway of their KEGG reaction, so a group may be only a fragment of its pathway. Arrows are two-way because the pipeline did not curate directions.

1. Glutathione: 15-HPETE oxidoreductase, EC 1.11.1.9
   15(S)-HPETE(1-) + 2 glutathione <-> glutathione disulfide(2-) + H2O + 15(S)-HETE(1-)  (intracellular)
   Genes: SGPB_1411

2. Glutathione: 5-HPETE oxidoreductase, EC 1.11.1.9
   2 glutathione + 5(S)-HPTE <-> glutathione disulfide(2-) + H2O + 5-hydroxy-6E,8Z,11Z,14Z-icosatetraenoate  (intracellular)
   Genes: SGPB_1411

Subsystem: Arachidonic acid metabolism